Cardiolipin Biosynthesis CL(13:0/a-13:0/i-13:0/a-15:0) (SMP0196284)

Organism: Homo sapiens
Category: Metabolite Pathway / Metabolic

Description:
Cardiolipin (CL) is an important component of the inner mitochondrial membrane where it constitutes about 20% of the total lipid composition. It is essential for the optimal function of numerous enzymes that are involved in mitochondrial energy metabolism (Wikipedia). Cardiolipin biosynthesis occurs mainly in the mitochondria, but there also exists an alternative synthesis route for CDP-diacylglycerol that takes place in the endoplasmic reticulum. This second route may supplement this pathway. All membrane-localized enzymes are coloured dark green in the image. First, dihydroxyacetone phosphate (or glycerone phosphate) from glycolysis is used by the cytosolic enzyme glycerol-3-phosphate dehydrogenase [NAD(+)] to synthesize sn-glycerol 3-phosphate. Second, the mitochondrial outer membrane enzyme glycerol-3-phosphate acyltransferase esterifies an acyl-group to the sn-1 position of sn-glycerol 3-phosphate to form 1-acyl-sn-glycerol 3-phosphate (lysophosphatidic acid or LPA). Third, the enzyme 1-acyl-sn-glycerol-3-phosphate acyltransferase converts LPA into phosphatidic acid (PA or 1,2-diacyl-sn-glycerol 3-phosphate) by esterifying an acyl-group to the sn-2 position of the glycerol backbone. PA is then transferred to the inner mitochondrial membrane to continue cardiolipin synthesis. Fourth, magnesium-dependent phosphatidate cytidylyltransferase catalyzes the conversion of PA into CDP-diacylglycerol. Fifth, CDP-diacylglycerol--glycerol-3-phosphate 3-phosphatidyltransferase synthesizes phosphatidylglycerophosphate (PGP). Sixth, phosphatidylglycerophosphatase and protein-tyrosine phosphatase dephosphorylates PGP to form phosphatidylglycerol (PG). Last, cardiolipin synthase catalyzes the synthesis of cardiolipin by transferring a phosphatidyl group from a second CDP-diacylglycerol to PG. It requires a divalent metal cation cofactor.

Reactions among these elements:
1. Dihydroxyacetone phosphate + NADH => Glycerol 3-phosphate + NAD; catalysed by Glycerol-3-phosphate dehydrogenase [NAD(+)], cytoplasmic (GPD1)

Proteins:
Glycerol-3-phosphate dehydrogenase [NAD(+)], cytoplasmic (GPD1, P21695); 1-Acyl-sn-glycerol-3-phosphate acyltransferase epsilon (AGPAT5, Q9NUQ2); Phosphatidate cytidylyltransferase 2 (CDS2, O95674); CDP-diacylglycerol--glycerol-3-phosphate 3-phosphatidyltransferase, mitochondrial (PGS1, Q32NB8); Phosphatidylglycerophosphatase and protein-tyrosine phosphatase 1 (PTPMT1, Q8WUK0); Cardiolipin synthase (CRLS1, Q9UJA2); Glycerol-3-phosphate acyltransferase

Genes in the diagram:
GPAM

Metabolites:
Anteisotridecanoyl-CoA; CDP-DG(i-13:0/a-15:0); Coenzyme A; Cytidine monophosphate; Cytidine triphosphate; Dihydroxyacetone phosphate; Glycerol 3-phosphate; Hydrogen Ion; NAD; NADH; PG(16:0/16:0); Phosphate; Pyrophosphate; Tridecanoyl-CoA; Water

References:
PMID 16678169, PMID 21173190, PMID 22409430, PMID 18238778, PMID 24549054, PMID 7772607, PMID 14702039, PMID 17974005